v1 (niazchebuet/mazie_CH): Reactions with no subsystem (part 25 of 94)
Organism: Zea mays
2256 reactions and 3193 genes.

- NADH + H+ + 5-Hydroxyindole_Acetaldehyde ⇌ NAD + 5-hydroxytryptophol in the  Mesophyll plastid. MR00284[q], encoded by LOC100194367 or LOC100284821 or LOC100194367 or GRMZM2G344911 or LOC100194367 or GRMZM2G445384 or LOC100194367 or LOC100284583 or LOC100194367 or GRMZM2G316789 or LOC100194367 or LOC103653744 or LOC100194367 or LOC100281855 or LOC100194367 or LOC103655008 or LOC100194367 or LOC103650303 or LOC100194367 or LOC100273624 or LOC100194367 or GRMZM2G358051 or LOC100194367 or LOC100383092 or LOC100194367 or GRMZM2G118183 or LOC100194367 or GRMZM2G416110 or LOC100194367 or LOC100273168 or LOC100194367 or LOC103504713 or LOC100194367 or GRMZM2G059361 or LOC100194367 or LOC100272980 or LOC100194367 or LOC100272980 or LOC100194367 or LOC100272665 or LOC100194367 or LOC103639250 or LOC100194367 or LOC100282854 or LOC100194367 or LOC100384630 or LOC100194367 or LOC100381485 or LOC100194367 or LOC103633384 or LOC100194367 or LOC100216664 or LOC100194367 or LOC100280106 or LOC100194367 or LOC103629782 or LOC100194367 or LOC100273876 or LOC100194367 or LOC100282128 or LOC100194367 or LOC100284029 or LOC100194367 or LOC100274506 or LOC100194367 or LOC100277072 or LOC100194367 or gl8 or LOC100194367 or LOC542459 or LOC100194367 or LOC542364 or LOC100194367 or LOC100382854 or LOC100194367 or LOC103653730 or LOC100194367 or LOC100272578 or LOC100194367 or GRMZM2G005107 or LOC100194367 or LOC100191925 or LOC100194367 or LOC100286255 or LOC100194367 or LOC103646607 or LOC100194367 or LOC103646611 or LOC100194367 or LOC100282413 or LOC100194367 or LOC103648195 or LOC100194367 or LOC103648197 or LOC100194367 or LOC100273217 or LOC100194367 or LOC100193894 or LOC100194367 or LOC100282692 or LOC100194367 or ts2 or LOC100194367 or LOC100192507 or LOC100194367 or LOC100272357 or LOC100194367 or LOC100383565 or LOC100194367 or LOC100286139 or LOC100194367 or LOC542363 or LOC100194367 or LOC103644286 or LOC100284821 or GRMZM2G344911 or LOC100284821 or GRMZM2G445384 or LOC100284821 or LOC100284583 or LOC100284821 or GRMZM2G316789 or LOC100284821 or LOC103653744 or LOC100284821 or LOC100281855 or LOC100284821 or LOC103655008 or LOC100284821 or LOC103650303 or LOC100284821 or LOC100273624 or LOC100284821 or GRMZM2G358051 or LOC100284821 or LOC100383092 or LOC100284821 or GRMZM2G118183 or LOC100284821 or GRMZM2G416110 or LOC100284821 or LOC100273168 or LOC100284821 or LOC103504713 or LOC100284821 or GRMZM2G059361 or LOC100284821 or LOC100272980 or LOC100284821 or LOC100272980 or LOC100284821 or LOC100272665 or LOC100284821 or LOC103639250 or LOC100284821 or LOC100282854 or LOC100284821 or LOC100384630 or LOC100284821 or LOC100381485 or LOC100284821 or LOC103633384 or LOC100284821 or LOC100216664 or LOC100284821 or LOC100280106 or LOC100284821 or LOC103629782 or LOC100284821 or LOC100273876 or LOC100284821 or LOC100282128 or LOC100284821 or LOC100284029 or LOC100284821 or LOC100274506 or LOC100284821 or LOC100277072 or LOC100284821 or gl8 or LOC100284821 or LOC542459 or LOC100284821 or LOC542364 or LOC100284821 or LOC100382854 or LOC100284821 or LOC103653730 or LOC100284821 or LOC100272578 or LOC100284821 or GRMZM2G005107 or LOC100284821 or LOC100191925 or LOC100284821 or LOC100286255 or LOC100284821 or LOC103646607 or LOC100284821 or LOC103646611 or LOC100284821 or LOC100282413 or LOC100284821 or LOC103648195 or LOC100284821 or LOC103648197 or LOC100284821 or LOC100273217 or LOC100284821 or LOC100193894 or LOC100284821 or LOC100282692 or LOC100284821 or ts2 or LOC100284821 or LOC100192507 or LOC100284821 or LOC100272357 or LOC100284821 or LOC100383565 or LOC100284821 or LOC100286139 or LOC100284821 or LOC542363 or LOC100284821 or LOC103644286 or GRMZM2G344911 or GRMZM2G445384 or GRMZM2G344911 or LOC100284583 or GRMZM2G344911 or GRMZM2G316789 or GRMZM2G344911 or LOC103653744 or GRMZM2G344911 or LOC100281855 or GRMZM2G344911 or LOC103655008 or GRMZM2G344911 or LOC103650303 or GRMZM2G344911 or LOC100273624 or GRMZM2G344911 or GRMZM2G358051 or GRMZM2G344911 or LOC100383092 or GRMZM2G344911 or GRMZM2G118183 or GRMZM2G344911 or GRMZM2G416110 or GRMZM2G344911 or LOC100273168 or GRMZM2G344911 or LOC103504713 or GRMZM2G344911 or GRMZM2G059361 or GRMZM2G344911 or LOC100272980 or GRMZM2G344911 or LOC100272980 or GRMZM2G344911 or LOC100272665 or GRMZM2G344911 or LOC103639250 or GRMZM2G344911 or LOC100282854 or GRMZM2G344911 or LOC100384630 or GRMZM2G344911 or LOC100381485 or GRMZM2G344911 or LOC103633384 or GRMZM2G344911 or LOC100216664 or GRMZM2G344911 or LOC100280106 or GRMZM2G344911 or LOC103629782 or GRMZM2G344911 or LOC100273876 or GRMZM2G344911 or LOC100282128 or GRMZM2G344911 or LOC100284029 or GRMZM2G344911 or LOC100274506 or GRMZM2G344911 or LOC100277072 or GRMZM2G344911 or gl8 or GRMZM2G344911 or LOC542459 or GRMZM2G344911 or LOC542364 or GRMZM2G344911 or LOC100382854 or GRMZM2G344911 or LOC103653730 or GRMZM2G344911 or LOC100272578 or GRMZM2G344911 or GRMZM2G005107 or GRMZM2G344911 or LOC100191925 or GRMZM2G344911 or LOC100286255 or GRMZM2G344911 or LOC103646607 or GRMZM2G344911 or LOC103646611 or GRMZM2G344911 or LOC100282413 or GRMZM2G344911 or LOC103648195 or GRMZM2G344911 or LOC103648197 or GRMZM2G344911 or LOC100273217 or GRMZM2G344911 or LOC100193894 or GRMZM2G344911 or LOC100282692 or GRMZM2G344911 or ts2 or GRMZM2G344911 or LOC100192507 or GRMZM2G344911 or LOC100272357 or GRMZM2G344911 or LOC100383565 or GRMZM2G344911 or LOC100286139 or GRMZM2G344911 or LOC542363 or GRMZM2G344911 or LOC103644286 or GRMZM2G445384 or LOC100284583 or GRMZM2G445384 or GRMZM2G316789 or GRMZM2G445384 or LOC103653744 or GRMZM2G445384 or LOC100281855 or GRMZM2G445384 or LOC103655008 or GRMZM2G445384 or LOC103650303 or GRMZM2G445384 or LOC100273624 or GRMZM2G445384 or GRMZM2G358051 or GRMZM2G445384 or LOC100383092 or GRMZM2G445384 or GRMZM2G118183 or GRMZM2G445384 or GRMZM2G416110 or GRMZM2G445384 or LOC100273168 or GRMZM2G445384 or LOC103504713 or GRMZM2G445384 or GRMZM2G059361 or GRMZM2G445384 or LOC100272980 or GRMZM2G445384 or LOC100272980 or GRMZM2G445384 or LOC100272665 or GRMZM2G445384 or LOC103639250 or GRMZM2G445384 or LOC100282854 or GRMZM2G445384 or LOC100384630 or GRMZM2G445384 or LOC100381485 or GRMZM2G445384 or LOC103633384 or GRMZM2G445384 or LOC100216664 or GRMZM2G445384 or LOC100280106 or GRMZM2G445384 or LOC103629782 or GRMZM2G445384 or LOC100273876 or GRMZM2G445384 or LOC100282128 or GRMZM2G445384 or LOC100284029 or GRMZM2G445384 or LOC100274506 or GRMZM2G445384 or LOC100277072 or GRMZM2G445384 or gl8 or GRMZM2G445384 or LOC542459 or GRMZM2G445384 or LOC542364 or GRMZM2G445384 or LOC100382854 or GRMZM2G445384 or LOC103653730 or GRMZM2G445384 or LOC100272578 or GRMZM2G445384 or GRMZM2G005107 or GRMZM2G445384 or LOC100191925 or GRMZM2G445384 or LOC100286255 or GRMZM2G445384 or LOC103646607 or GRMZM2G445384 or LOC103646611 or GRMZM2G445384 or LOC100282413 or GRMZM2G445384 or LOC103648195 or GRMZM2G445384 or LOC103648197 or GRMZM2G445384 or LOC100273217 or GRMZM2G445384 or LOC100193894 or GRMZM2G445384 or LOC100282692 or GRMZM2G445384 or ts2 or GRMZM2G445384 or LOC100192507 or GRMZM2G445384 or LOC100272357 or GRMZM2G445384 or LOC100383565 or GRMZM2G445384 or LOC100286139 or GRMZM2G445384 or LOC542363 or GRMZM2G445384 or LOC103644286 or LOC100284583 or GRMZM2G316789 or LOC100284583 or LOC103653744 or LOC100284583 or LOC100281855 or LOC100284583 or LOC103655008 or LOC100284583 or LOC103650303 or LOC100284583 or LOC100273624 or LOC100284583 or GRMZM2G358051 or LOC100284583 or LOC100383092 or LOC100284583 or GRMZM2G118183 or LOC100284583 or GRMZM2G416110 or LOC100284583 or LOC100273168 or LOC100284583 or LOC103504713 or LOC100284583 or GRMZM2G059361 or LOC100284583 or LOC100272980 or LOC100284583 or LOC100272980 or LOC100284583 or LOC100272665 or LOC100284583 or LOC103639250 or LOC100284583 or LOC100282854 or LOC100284583 or LOC100384630 or LOC100284583 or LOC100381485 or LOC100284583 or LOC103633384 or LOC100284583 or LOC100216664 or LOC100284583 or LOC100280106 or LOC100284583 or LOC103629782 or LOC100284583 or LOC100273876 or LOC100284583 or LOC100282128 or LOC100284583 or LOC100284029 or LOC100284583 or LOC100274506 or LOC100284583 or LOC100277072 or LOC100284583 or gl8 or LOC100284583 or LOC542459 or LOC100284583 or LOC542364 or LOC100284583 or LOC100382854 or LOC100284583 or LOC103653730 or LOC100284583 or LOC100272578 or LOC100284583 or GRMZM2G005107 or LOC100284583 or LOC100191925 or LOC100284583 or LOC100286255 or LOC100284583 or LOC103646607 or LOC100284583 or LOC103646611 or LOC100284583 or LOC100282413 or LOC100284583 or LOC103648195 or LOC100284583 or LOC103648197 or LOC100284583 or LOC100273217 or LOC100284583 or LOC100193894 or LOC100284583 or LOC100282692 or LOC100284583 or ts2 or LOC100284583 or LOC100192507 or LOC100284583 or LOC100272357 or LOC100284583 or LOC100383565 or LOC100284583 or LOC100286139 or LOC100284583 or LOC542363 or LOC100284583 or LOC103644286 or GRMZM2G316789 or LOC103653744 or GRMZM2G316789 or LOC100281855 or GRMZM2G316789 or LOC103655008 or GRMZM2G316789 or LOC103650303 or GRMZM2G316789 or LOC100273624 or GRMZM2G316789 or GRMZM2G358051 or GRMZM2G316789 or LOC100383092 or GRMZM2G316789 or GRMZM2G118183 or GRMZM2G316789 or GRMZM2G416110 or GRMZM2G316789 or LOC100273168 or GRMZM2G316789 or LOC103504713 or GRMZM2G316789 or GRMZM2G059361 or GRMZM2G316789 or LOC100272980 or GRMZM2G316789 or LOC100272980 or GRMZM2G316789 or LOC100272665 or GRMZM2G316789 or LOC103639250 or GRMZM2G316789 or LOC100282854 or GRMZM2G316789 or LOC100384630 or GRMZM2G316789 or LOC100381485 or GRMZM2G316789 or LOC103633384 or GRMZM2G316789 or LOC100216664 or GRMZM2G316789 or LOC100280106 or GRMZM2G316789 or LOC103629782 or GRMZM2G316789 or LOC100273876 or GRMZM2G316789 or LOC100282128 or GRMZM2G316789 or LOC100284029 or GRMZM2G316789 or LOC100274506 or GRMZM2G316789 or LOC100277072 or GRMZM2G316789 or gl8 or GRMZM2G316789 or LOC542459 or GRMZM2G316789 or LOC542364 or GRMZM2G316789 or LOC100382854 or GRMZM2G316789 or LOC103653730 or GRMZM2G316789 or LOC100272578 or GRMZM2G316789 or GRMZM2G005107 or GRMZM2G316789 or LOC100191925 or GRMZM2G316789 or LOC100286255 or GRMZM2G316789 or LOC103646607 or GRMZM2G316789 or LOC103646611 or GRMZM2G316789 or LOC100282413 or GRMZM2G316789 or LOC103648195 or GRMZM2G316789 or LOC103648197 or GRMZM2G316789 or LOC100273217 or GRMZM2G316789 or LOC100193894 or GRMZM2G316789 or LOC100282692 or GRMZM2G316789 or ts2 or GRMZM2G316789 or LOC100192507 or GRMZM2G316789 or LOC100272357 or GRMZM2G316789 or LOC100383565 or GRMZM2G316789 or LOC100286139 or GRMZM2G316789 or LOC542363 or GRMZM2G316789 or LOC103644286 or LOC103653744 or LOC100281855 or LOC103653744 or LOC103655008 or LOC103653744 or LOC103650303 or LOC103653744 or LOC100273624 or LOC103653744 or GRMZM2G358051 or LOC103653744 or LOC100383092 or LOC103653744 or GRMZM2G118183 or LOC103653744 or GRMZM2G416110 or LOC103653744 or LOC100273168 or LOC103653744 or LOC103504713 or LOC103653744 or GRMZM2G059361 or LOC103653744 or LOC100272980 or LOC103653744 or LOC100272980 or LOC103653744 or LOC100272665 or LOC103653744 or LOC103639250 or LOC103653744 or LOC100282854 or LOC103653744 or LOC100384630 or LOC103653744 or LOC100381485 or LOC103653744 or LOC103633384 or LOC103653744 or LOC100216664 or LOC103653744 or LOC100280106 or LOC103653744 or LOC103629782 or LOC103653744 or LOC100273876 or LOC103653744 or LOC100282128 or LOC103653744 or LOC100284029 or LOC103653744 or LOC100274506 or LOC103653744 or LOC100277072 or LOC103653744 or gl8 or LOC103653744 or LOC542459 or LOC103653744 or LOC542364 or LOC103653744 or LOC100382854 or LOC103653744 or LOC103653730 or LOC103653744 or LOC100272578 or LOC103653744 or GRMZM2G005107 or LOC103653744 or LOC100191925 or LOC103653744 or LOC100286255 or LOC103653744 or LOC103646607 or LOC103653744 or LOC103646611 or LOC103653744 or LOC100282413 or LOC103653744 or LOC103648195 or LOC103653744 or LOC103648197 or LOC103653744 or LOC100273217 or LOC103653744 or LOC100193894 or LOC103653744 or LOC100282692 or LOC103653744 or ts2 or LOC103653744 or LOC100192507 or LOC103653744 or LOC100272357 or LOC103653744 or LOC100383565 or LOC103653744 or LOC100286139 or LOC103653744 or LOC542363 or LOC103653744 or LOC103644286 or LOC100281855 or LOC103655008 or LOC100281855 or LOC103650303 or LOC100281855 or LOC100273624 or LOC100281855 or GRMZM2G358051 or LOC100281855 or LOC100383092 or LOC100281855 or GRMZM2G118183 or LOC100281855 or GRMZM2G416110 or LOC100281855 or LOC100273168 or LOC100281855 or LOC103504713 or LOC100281855 or GRMZM2G059361 or LOC100281855 or LOC100272980 or LOC100281855 or LOC100272980 or LOC100281855 or LOC100272665 or LOC100281855 or LOC103639250 or LOC100281855 or LOC100282854 or LOC100281855 or LOC100384630 or LOC100281855 or LOC100381485 or LOC100281855 or LOC103633384 or LOC100281855 or LOC100216664 or LOC100281855 or LOC100280106 or LOC100281855 or LOC103629782 or LOC100281855 or LOC100273876 or LOC100281855 or LOC100282128 or LOC100281855 or LOC100284029 or LOC100281855 or LOC100274506 or LOC100281855 or LOC100277072 or LOC100281855 or gl8 or LOC100281855 or LOC542459 or LOC100281855 or LOC542364 or LOC100281855 or LOC100382854 or LOC100281855 or LOC103653730 or LOC100281855 or LOC100272578 or LOC100281855 or GRMZM2G005107 or LOC100281855 or LOC100191925 or LOC100281855 or LOC100286255 or LOC100281855 or LOC103646607 or LOC100281855 or LOC103646611 or LOC100281855 or LOC100282413 or LOC100281855 or LOC103648195 or LOC100281855 or LOC103648197 or LOC100281855 or LOC100273217 or LOC100281855 or LOC100193894 or LOC100281855 or LOC100282692 or LOC100281855 or ts2 or LOC100281855 or LOC100192507 or LOC100281855 or LOC100272357 or LOC100281855 or LOC100383565 or LOC100281855 or LOC100286139 or LOC100281855 or LOC542363 or LOC100281855 or LOC103644286 or LOC103655008 or LOC103650303 or LOC103655008 or LOC100273624 or LOC103655008 or GRMZM2G358051 or LOC103655008 or LOC100383092 or LOC103655008 or GRMZM2G118183 or LOC103655008 or GRMZM2G416110 or LOC103655008 or LOC100273168 or LOC103655008 or LOC103504713 or LOC103655008 or GRMZM2G059361 or LOC103655008 or LOC100272980 or LOC103655008 or LOC100272980 or LOC103655008 or LOC100272665 or LOC103655008 or LOC103639250 or LOC103655008 or LOC100282854 or LOC103655008 or LOC100384630 or LOC103655008 or LOC100381485 or LOC103655008 or LOC103633384 or LOC103655008 or LOC100216664 or LOC103655008 or LOC100280106 or LOC103655008 or LOC103629782 or LOC103655008 or LOC100273876 or LOC103655008 or LOC100282128 or LOC103655008 or LOC100284029 or LOC103655008 or LOC100274506 or LOC103655008 or LOC100277072 or LOC103655008 or gl8 or LOC103655008 or LOC542459 or LOC103655008 or LOC542364 or LOC103655008 or LOC100382854 or LOC103655008 or LOC103653730 or LOC103655008 or LOC100272578 or LOC103655008 or GRMZM2G005107 or LOC103655008 or LOC100191925 or LOC103655008 or LOC100286255 or LOC103655008 or LOC103646607 or LOC103655008 or LOC103646611 or LOC103655008 or LOC100282413 or LOC103655008 or LOC103648195 or LOC103655008 or LOC103648197 or LOC103655008 or LOC100273217 or LOC103655008 or LOC100193894 or LOC103655008 or LOC100282692 or LOC103655008 or ts2 or LOC103655008 or LOC100192507 or LOC103655008 or LOC100272357 or LOC103655008 or LOC100383565 or LOC103655008 or LOC100286139 or LOC103655008 or LOC542363 or LOC103655008 or LOC103644286 or LOC103650303 or LOC100273624 or LOC103650303 or GRMZM2G358051 or LOC103650303 or LOC100383092 or LOC103650303 or GRMZM2G118183 or LOC103650303 or GRMZM2G416110 or LOC103650303 or LOC100273168 or LOC103650303 or LOC103504713 or LOC103650303 or GRMZM2G059361 or LOC103650303 or LOC100272980 or LOC103650303 or LOC100272980 or LOC103650303 or LOC100272665 or LOC103650303 or LOC103639250 or LOC103650303 or LOC100282854 or LOC103650303 or LOC100384630 or LOC103650303 or LOC100381485 or LOC103650303 or LOC103633384 or LOC103650303 or LOC100216664 or LOC103650303 or LOC100280106 or LOC103650303 or LOC103629782 or LOC103650303 or LOC100273876 or LOC103650303 or LOC100282128 or LOC103650303 or LOC100284029 or LOC103650303 or LOC100274506 or LOC103650303 or LOC100277072 or LOC103650303 or gl8 or LOC103650303 or LOC542459 or LOC103650303 or LOC542364 or LOC103650303 or LOC100382854 or LOC103650303 or LOC103653730 or LOC103650303 or LOC100272578 or LOC103650303 or GRMZM2G005107 or LOC103650303 or LOC100191925 or LOC103650303 or LOC100286255 or LOC103650303 or LOC103646607 or LOC103650303 or LOC103646611 or LOC103650303 or LOC100282413 or LOC103650303 or LOC103648195 or LOC103650303 or LOC103648197 or LOC103650303 or LOC100273217 or LOC103650303 or LOC100193894 or LOC103650303 or LOC100282692 or LOC103650303 or ts2 or LOC103650303 or LOC100192507 or LOC103650303 or LOC100272357 or LOC103650303 or LOC100383565 or LOC103650303 or LOC100286139 or LOC103650303 or LOC542363 or LOC103650303 or LOC103644286 or LOC100273624 or GRMZM2G358051 or LOC100273624 or LOC100383092 or LOC100273624 or GRMZM2G118183 or LOC100273624 or GRMZM2G416110 or LOC100273624 or LOC100273168 or LOC100273624 or LOC103504713 or LOC100273624 or GRMZM2G059361 or LOC100273624 or LOC100272980 or LOC100273624 or LOC100272980 or LOC100273624 or LOC100272665 or LOC100273624 or LOC103639250 or LOC100273624 or LOC100282854 or LOC100273624 or LOC100384630 or LOC100273624 or LOC100381485 or LOC100273624 or LOC103633384 or LOC100273624 or LOC100216664 or LOC100273624 or LOC100280106 or LOC100273624 or LOC103629782 or LOC100273624 or LOC100273876 or LOC100273624 or LOC100282128 or LOC100273624 or LOC100284029 or LOC100273624 or LOC100274506 or LOC100273624 or LOC100277072 or LOC100273624 or gl8 or LOC100273624 or LOC542459 or LOC100273624 or LOC542364 or LOC100273624 or LOC100382854 or LOC100273624 or LOC103653730 or LOC100273624 or LOC100272578 or LOC100273624 or GRMZM2G005107 or LOC100273624 or LOC100191925 or LOC100273624 or LOC100286255 or LOC100273624 or LOC103646607 or LOC100273624 or LOC103646611 or LOC100273624 or LOC100282413 or LOC100273624 or LOC103648195 or LOC100273624 or LOC103648197 or LOC100273624 or LOC100273217 or LOC100273624 or LOC100193894 or LOC100273624 or LOC100282692 or LOC100273624 or ts2 or LOC100273624 or LOC100192507 or LOC100273624 or LOC100272357 or LOC100273624 or LOC100383565 or LOC100273624 or LOC100286139 or LOC100273624 or LOC542363 or LOC100273624 or LOC103644286 or GRMZM2G358051 or LOC100383092 or GRMZM2G358051 or GRMZM2G118183 or GRMZM2G358051 or GRMZM2G416110 or GRMZM2G358051 or LOC100273168 or GRMZM2G358051 or LOC103504713 or GRMZM2G358051 or GRMZM2G059361 or GRMZM2G358051 or LOC100272980 or GRMZM2G358051 or LOC100272980 or GRMZM2G358051 or LOC100272665 or GRMZM2G358051 or LOC103639250 or GRMZM2G358051 or LOC100282854 or GRMZM2G358051 or LOC100384630 or GRMZM2G358051 or LOC100381485 or GRMZM2G358051 or LOC103633384 or GRMZM2G358051 or LOC100216664 or GRMZM2G358051 or LOC100280106 or GRMZM2G358051 or LOC103629782 or GRMZM2G358051 or LOC100273876 or GRMZM2G358051 or LOC100282128 or GRMZM2G358051 or LOC100284029 or GRMZM2G358051 or LOC100274506 or GRMZM2G358051 or LOC100277072 or GRMZM2G358051 or gl8 or GRMZM2G358051 or LOC542459 or GRMZM2G358051 or LOC542364 or GRMZM2G358051 or LOC100382854 or GRMZM2G358051 or LOC103653730 or GRMZM2G358051 or LOC100272578 or GRMZM2G358051 or GRMZM2G005107 or GRMZM2G358051 or LOC100191925 or GRMZM2G358051 or LOC100286255 or GRMZM2G358051 or LOC103646607 or GRMZM2G358051 or LOC103646611 or GRMZM2G358051 or LOC100282413 or GRMZM2G358051 or LOC103648195 or GRMZM2G358051 or LOC103648197 or GRMZM2G358051 or LOC100273217 or GRMZM2G358051 or LOC100193894 or GRMZM2G358051 or LOC100282692 or GRMZM2G358051 or ts2 or GRMZM2G358051 or LOC100192507 or GRMZM2G358051 or LOC100272357 or GRMZM2G358051 or LOC100383565 or GRMZM2G358051 or LOC100286139 or GRMZM2G358051 or LOC542363 or GRMZM2G358051 or LOC103644286 or LOC100383092 or GRMZM2G118183 or LOC100383092 or GRMZM2G416110 or LOC100383092 or LOC100273168 or LOC100383092 or LOC103504713 or LOC100383092 or GRMZM2G059361 or LOC100383092 or LOC100272980 or LOC100383092 or LOC100272980 or LOC100383092 or LOC100272665 or LOC100383092 or LOC103639250 or LOC100383092 or LOC100282854 or LOC100383092 or LOC100384630 or LOC100383092 or LOC100381485 or LOC100383092 or LOC103633384 or LOC100383092 or LOC100216664 or LOC100383092 or LOC100280106 or LOC100383092 or LOC103629782 or LOC100383092 or LOC100273876 or LOC100383092 or LOC100282128 or LOC100383092 or LOC100284029 or LOC100383092 or LOC100274506 or LOC100383092 or LOC100277072 or LOC100383092 or gl8 or LOC100383092 or LOC542459 or LOC100383092 or LOC542364 or LOC100383092 or LOC100382854 or LOC100383092 or LOC103653730 or LOC100383092 or LOC100272578 or LOC100383092 or GRMZM2G005107 or LOC100383092 or LOC100191925 or LOC100383092 or LOC100286255 or LOC100383092 or LOC103646607 or LOC100383092 or LOC103646611 or LOC100383092 or LOC100282413 or LOC100383092 or LOC103648195 or LOC100383092 or LOC103648197 or LOC100383092 or LOC100273217 or LOC100383092 or LOC100193894 or LOC100383092 or LOC100282692 or LOC100383092 or ts2 or LOC100383092 or LOC100192507 or LOC100383092 or LOC100272357 or LOC100383092 or LOC100383565 or LOC100383092 or LOC100286139 or LOC100383092 or LOC542363 or LOC100383092 or LOC103644286 or GRMZM2G118183 or GRMZM2G416110 or GRMZM2G118183 or LOC100273168 or GRMZM2G118183 or LOC103504713 or GRMZM2G118183 or GRMZM2G059361 or GRMZM2G118183 or LOC100272980 or GRMZM2G118183 or LOC100272980 or GRMZM2G118183 or LOC100272665 or GRMZM2G118183 or LOC103639250 or GRMZM2G118183 or LOC100282854 or GRMZM2G118183 or LOC100384630 or GRMZM2G118183 or LOC100381485 or GRMZM2G118183 or LOC103633384 or GRMZM2G118183 or LOC100216664 or GRMZM2G118183 or LOC100280106 or GRMZM2G118183 or LOC103629782 or GRMZM2G118183 or LOC100273876 or GRMZM2G118183 or LOC100282128 or GRMZM2G118183 or LOC100284029 or GRMZM2G118183 or LOC100274506 or GRMZM2G118183 or LOC100277072 or GRMZM2G118183 or gl8 or GRMZM2G118183 or LOC542459 or GRMZM2G118183 or LOC542364 or GRMZM2G118183 or LOC100382854 or GRMZM2G118183 or LOC103653730 or GRMZM2G118183 or LOC100272578 or GRMZM2G118183 or GRMZM2G005107 or GRMZM2G118183 or LOC100191925 or GRMZM2G118183 or LOC100286255 or GRMZM2G118183 or LOC103646607 or GRMZM2G118183 or LOC103646611 or GRMZM2G118183 or LOC100282413 or GRMZM2G118183 or LOC103648195 or GRMZM2G118183 or LOC103648197 or GRMZM2G118183 or LOC100273217 or GRMZM2G118183 or LOC100193894 or GRMZM2G118183 or LOC100282692 or GRMZM2G118183 or ts2 or GRMZM2G118183 or LOC100192507 or GRMZM2G118183 or LOC100272357 or GRMZM2G118183 or LOC100383565 or GRMZM2G118183 or LOC100286139 or GRMZM2G118183 or LOC542363 or GRMZM2G118183 or LOC103644286 or GRMZM2G416110 or LOC100273168 or GRMZM2G416110 or LOC103504713 or GRMZM2G416110 or GRMZM2G059361 or GRMZM2G416110 or LOC100272980 or GRMZM2G416110 or LOC100272980 or GRMZM2G416110 or LOC100272665 or GRMZM2G416110 or LOC103639250 or GRMZM2G416110 or LOC100282854 or GRMZM2G416110 or LOC100384630 or GRMZM2G416110 or LOC100381485 or GRMZM2G416110 or LOC103633384 or GRMZM2G416110 or LOC100216664 or GRMZM2G416110 or LOC100280106 or GRMZM2G416110 or LOC103629782 or GRMZM2G416110 or LOC100273876 or GRMZM2G416110 or LOC100282128 or GRMZM2G416110 or LOC100284029 or GRMZM2G416110 or LOC100274506 or GRMZM2G416110 or LOC100277072 or GRMZM2G416110 or gl8 or GRMZM2G416110 or LOC542459 or GRMZM2G416110 or LOC542364 or GRMZM2G416110 or LOC100382854 or GRMZM2G416110 or LOC103653730 or GRMZM2G416110 or LOC100272578 or GRMZM2G416110 or GRMZM2G005107 or GRMZM2G416110 or LOC100191925 or GRMZM2G416110 or LOC100286255 or GRMZM2G416110 or LOC103646607 or GRMZM2G416110 or LOC103646611 or GRMZM2G416110 or LOC100282413 or GRMZM2G416110 or LOC103648195 or GRMZM2G416110 or LOC103648197 or GRMZM2G416110 or LOC100273217 or GRMZM2G416110 or LOC100193894 or GRMZM2G416110 or LOC100282692 or GRMZM2G416110 or ts2 or GRMZM2G416110 or LOC100192507 or GRMZM2G416110 or LOC100272357 or GRMZM2G416110 or LOC100383565 or GRMZM2G416110 or LOC100286139 or GRMZM2G416110 or LOC542363 or GRMZM2G416110 or LOC103644286 or LOC100273168 or LOC103504713 or LOC100273168 or GRMZM2G059361 or LOC100273168 or LOC100272980 or LOC100273168 or LOC100272980 or LOC100273168 or LOC100272665 or LOC100273168 or LOC103639250 or LOC100273168 or LOC100282854 or LOC100273168 or LOC100384630 or LOC100273168 or LOC100381485 or LOC100273168 or LOC103633384 or LOC100273168 or LOC100216664 or LOC100273168 or LOC100280106 or LOC100273168 or LOC103629782 or LOC100273168 or LOC100273876 or LOC100273168 or LOC100282128 or LOC100273168 or LOC100284029 or LOC100273168 or LOC100274506 or LOC100273168 or LOC100277072 or LOC100273168 or gl8 or LOC100273168 or LOC542459 or LOC100273168 or LOC542364 or LOC100273168 or LOC100382854 or LOC100273168 or LOC103653730 or LOC100273168 or LOC100272578 or LOC100273168 or GRMZM2G005107 or LOC100273168 or LOC100191925 or LOC100273168 or LOC100286255 or LOC100273168 or LOC103646607 or LOC100273168 or LOC103646611 or LOC100273168 or LOC100282413 or LOC100273168 or LOC103648195 or LOC100273168 or LOC103648197 or LOC100273168 or LOC100273217 or LOC100273168 or LOC100193894 or LOC100273168 or LOC100282692 or LOC100273168 or ts2 or LOC100273168 or LOC100192507 or LOC100273168 or LOC100272357 or LOC100273168 or LOC100383565 or LOC100273168 or LOC100286139 or LOC100273168 or LOC542363 or LOC100273168 or LOC103644286 or LOC103504713 or GRMZM2G059361 or LOC103504713 or LOC100272980 or LOC103504713 or LOC100272980 or LOC103504713 or LOC100272665 or LOC103504713 or LOC103639250 or LOC103504713 or LOC100282854 or LOC103504713 or LOC100384630 or LOC103504713 or LOC100381485 or LOC103504713 or LOC103633384 or LOC103504713 or LOC100216664 or LOC103504713 or LOC100280106 or LOC103504713 or LOC103629782 or LOC103504713 or LOC100273876 or LOC103504713 or LOC100282128 or LOC103504713 or LOC100284029 or LOC103504713 or LOC100274506 or LOC103504713 or LOC100277072 or LOC103504713 or gl8 or LOC103504713 or LOC542459 or LOC103504713 or LOC542364 or LOC103504713 or LOC100382854 or LOC103504713 or LOC103653730 or LOC103504713 or LOC100272578 or LOC103504713 or GRMZM2G005107 or LOC103504713 or LOC100191925 or LOC103504713 or LOC100286255 or LOC103504713 or LOC103646607 or LOC103504713 or LOC103646611 or LOC103504713 or LOC100282413 or LOC103504713 or LOC103648195 or LOC103504713 or LOC103648197 or LOC103504713 or LOC100273217 or LOC103504713 or LOC100193894 or LOC103504713 or LOC100282692 or LOC103504713 or ts2 or LOC103504713 or LOC100192507 or LOC103504713 or LOC100272357 or LOC103504713 or LOC100383565 or LOC103504713 or LOC100286139 or LOC103504713 or LOC542363 or LOC103504713 or LOC103644286 or GRMZM2G059361 or LOC100272980 or GRMZM2G059361 or LOC100272980 or GRMZM2G059361 or LOC100272665 or GRMZM2G059361 or LOC103639250 or GRMZM2G059361 or LOC100282854 or GRMZM2G059361 or LOC100384630 or GRMZM2G059361 or LOC100381485 or GRMZM2G059361 or LOC103633384 or GRMZM2G059361 or LOC100216664 or GRMZM2G059361 or LOC100280106 or GRMZM2G059361 or LOC103629782 or GRMZM2G059361 or LOC100273876 or GRMZM2G059361 or LOC100282128 or GRMZM2G059361 or LOC100284029 or GRMZM2G059361 or LOC100274506 or GRMZM2G059361 or LOC100277072 or GRMZM2G059361 or gl8 or GRMZM2G059361 or LOC542459 or GRMZM2G059361 or LOC542364 or GRMZM2G059361 or LOC100382854 or GRMZM2G059361 or LOC103653730 or GRMZM2G059361 or LOC100272578 or GRMZM2G059361 or GRMZM2G005107 or GRMZM2G059361 or LOC100191925 or GRMZM2G059361 or LOC100286255 or GRMZM2G059361 or LOC103646607 or GRMZM2G059361 or LOC103646611 or GRMZM2G059361 or LOC100282413 or GRMZM2G059361 or LOC103648195 or GRMZM2G059361 or LOC103648197 or GRMZM2G059361 or LOC100273217 or GRMZM2G059361 or LOC100193894 or GRMZM2G059361 or LOC100282692 or GRMZM2G059361 or ts2 or GRMZM2G059361 or LOC100192507 or GRMZM2G059361 or LOC100272357 or GRMZM2G059361 or LOC100383565 or GRMZM2G059361 or LOC100286139 or GRMZM2G059361 or LOC542363 or GRMZM2G059361 or LOC103644286 or LOC100272980 or LOC100272980 or LOC100272980 or LOC100272665 or LOC100272980 or LOC103639250 or LOC100272980 or LOC100282854 or LOC100272980 or LOC100384630 or LOC100272980 or LOC100381485 or LOC100272980 or LOC103633384 or LOC100272980 or LOC100216664 or LOC100272980 or LOC100280106 or LOC100272980 or LOC103629782 or LOC100272980 or LOC100273876 or LOC100272980 or LOC100282128 or LOC100272980 or LOC100284029 or LOC100272980 or LOC100274506 or LOC100272980 or LOC100277072 or LOC100272980 or gl8 or LOC100272980 or LOC542459 or LOC100272980 or LOC542364 or LOC100272980 or LOC100382854 or LOC100272980 or LOC103653730 or LOC100272980 or LOC100272578 or LOC100272980 or GRMZM2G005107 or LOC100272980 or LOC100191925 or LOC100272980 or LOC100286255 or LOC100272980 or LOC103646607 or LOC100272980 or LOC103646611 or LOC100272980 or LOC100282413 or LOC100272980 or LOC103648195 or LOC100272980 or LOC103648197 or LOC100272980 or LOC100273217 or LOC100272980 or LOC100193894 or LOC100272980 or LOC100282692 or LOC100272980 or ts2 or LOC100272980 or LOC100192507 or LOC100272980 or LOC100272357 or LOC100272980 or LOC100383565 or LOC100272980 or LOC100286139 or LOC100272980 or LOC542363 or LOC100272980 or LOC103644286 or LOC100272980 or LOC100272665 or LOC100272980 or LOC103639250 or LOC100272980 or LOC100282854 or LOC100272980 or LOC100384630 or LOC100272980 or LOC100381485 or LOC100272980 or LOC103633384 or LOC100272980 or LOC100216664 or LOC100272980 or LOC100280106 or LOC100272980 or LOC103629782 or LOC100272980 or LOC100273876 or LOC100272980 or LOC100282128 or LOC100272980 or LOC100284029 or LOC100272980 or LOC100274506 or LOC100272980 or LOC100277072 or LOC100272980 or gl8 or LOC100272980 or LOC542459 or LOC100272980 or LOC542364 or LOC100272980 or LOC100382854 or LOC100272980 or LOC103653730 or LOC100272980 or LOC100272578 or LOC100272980 or GRMZM2G005107 or LOC100272980 or LOC100191925 or LOC100272980 or LOC100286255 or LOC100272980 or LOC103646607 or LOC100272980 or LOC103646611 or
(continued) LOC100272980 or LOC100282413 or LOC100272980 or LOC103648195 or LOC100272980 or LOC103648197 or LOC100272980 or LOC100273217 or LOC100272980 or LOC100193894 or LOC100272980 or LOC100282692 or LOC100272980 or ts2 or LOC100272980.
- 2 H2O + NADP + (S)-2,3,4,5-Tetrahydropyridine-2-Carboxylate ⇌ L-2-Aminoadipate + H+ + NADPH in the  Bundle sheath cytosol. MR00285[c], encoded by LOC100282748.
- 2 H2O + NADP + (S)-2,3,4,5-Tetrahydropyridine-2-Carboxylate ⇌ L-2-Aminoadipate + H+ + NADPH in the  Mesophyll cytosol. MR00285[d], encoded by LOC100282748.
- 7,8-dihydromonapterin ⇌ 2-Amino-4-Hydroxy-6-Hydroxymethyl-7,8-Dihydropteridine + Glycolaldehyde in the  Mesophyll cytosol. MR00286[q], encoded by AC190560.2_FGP002 or LOC103643202 or AC190560.2_FGP002 or LOC100280848 or LOC103643202 or LOC100280848.
- 3-Alpha(S)-Strictosidine → 2 H2O + CO2 + Strictosamide in the  Bundle sheath cytosol. MR00287[c], no gene assigned.
- Strictosamide → Camptothecin in the  Bundle sheath cytosol. MR00926[c], no gene assigned.
- 3-Alpha(S)-Strictosidine → 2 H2O + CO2 + Strictosamide in the  Mesophyll cytosol. MR00287[d], no gene assigned.
- Strictosamide → Camptothecin in the  Mesophyll cytosol. MR00926[d], no gene assigned.
- FAD + (S)-Scoulerine → FADH2 + dehydroscoulerine in the  Mesophyll cytosol. MR00288[d], encoded by LOC100282250.